# 2-Oxocarboxylic acid metabolism - Meiothermus taiwanensis
KEGG pathway mtai01210
Organism: Meiothermus taiwanensis (Prokaryotes > Bacteria > Deinococcota > Meiothermus)
Derived from the reference map by orthology, which does not show that the pathway is active here.
Class: Pathway map

Valine/isoleucine biosynthesis, pyruvate => valine / 2-oxobutanoate => isoleucine (module M00019, complete in this genome):
1) Pyruvate => (S)-2-Acetolactate. (S)-2-Acetolactate + CO2 <=> 2 Pyruvate (R00226, EC 2.2.1.6). Catalysed by acetolactate synthase I/II/III large subunit: Mtai_v1c10590; acetolactate synthase I/III small subunit: Mtai_v1c10600.
2) (S)-2-Acetolactate <=> 3-Hydroxy-3-methyl-2-oxobutanoic acid (R05071, EC 1.1.1.86). Catalysed by ketol-acid reductoisomerase: Mtai_v1c10610.
3) 3-Hydroxy-3-methyl-2-oxobutanoic acid => (R)-2,3-Dihydroxy-3-methylbutanoate. (R)-2,3-Dihydroxy-3-methylbutanoate + NADP+ <=> 3-Hydroxy-3-methyl-2-oxobutanoic acid + NADPH + H+ (R04440, EC 1.1.1.86). Catalysed by ketol-acid reductoisomerase: Mtai_v1c10610.
Alternative to steps 2-3: (S)-2-Acetolactate => (R)-2,3-Dihydroxy-3-methylbutanoate. (R)-2,3-Dihydroxy-3-methylbutanoate + NADP+ <=> (S)-2-Acetolactate + NADPH + H+ (R04439, EC 1.1.1.86). Catalysed by ketol-acid reductoisomerase: Mtai_v1c10610.
4) (R)-2,3-Dihydroxy-3-methylbutanoate => 3-Methyl-2-oxobutanoic acid. (R)-2,3-Dihydroxy-3-methylbutanoate <=> 3-Methyl-2-oxobutanoic acid + H2O (R04441, EC 4.2.1.9). Catalysed by dihydroxy-acid dehydratase: Mtai_v1c11230.
5) 3-Methyl-2-oxobutanoic acid <=> L-Valine. L-Valine + 2-Oxoglutarate <=> 3-Methyl-2-oxobutanoic acid + L-Glutamate (R01214, EC 2.6.1.42). Catalysed by branched-chain amino acid aminotransferase: Mtai_v1c26670.
6) New starting compound: 2-Oxobutanoate => (S)-2-Aceto-2-hydroxybutanoate. Pyruvate + 2-Oxobutanoate <=> (S)-2-Aceto-2-hydroxybutanoate + CO2 (R08648, EC 2.2.1.6). Catalysed by acetolactate synthase I/II/III large subunit: Mtai_v1c10590; acetolactate synthase I/III small subunit: Mtai_v1c10600.
7) (S)-2-Aceto-2-hydroxybutanoate <=> (R)-3-Hydroxy-3-methyl-2-oxopentanoate (R05069, EC 1.1.1.86). Catalysed by ketol-acid reductoisomerase: Mtai_v1c10610.
8) (R)-3-Hydroxy-3-methyl-2-oxopentanoate => (R)-2,3-Dihydroxy-3-methylpentanoate. (R)-2,3-Dihydroxy-3-methylpentanoate + NADP+ <=> (R)-3-Hydroxy-3-methyl-2-oxopentanoate + NADPH + H+ (R05068, EC 1.1.1.86). Catalysed by ketol-acid reductoisomerase: Mtai_v1c10610.
9) (R)-2,3-Dihydroxy-3-methylpentanoate => (S)-3-Methyl-2-oxopentanoic acid. (R)-2,3-Dihydroxy-3-methylpentanoate <=> (S)-3-Methyl-2-oxopentanoic acid + H2O (R05070, EC 4.2.1.9). Catalysed by dihydroxy-acid dehydratase: Mtai_v1c11230.
10) (S)-3-Methyl-2-oxopentanoic acid <=> L-Isoleucine. L-Isoleucine + 2-Oxoglutarate <=> (S)-3-Methyl-2-oxopentanoic acid + L-Glutamate (R02199, EC 2.6.1.42). Catalysed by branched-chain amino acid aminotransferase: Mtai_v1c26670.

Citrate cycle, first carbon oxidation, oxaloacetate => 2-oxoglutarate (module M00010, complete in this genome):
1) Oxaloacetate + Acetyl-CoA => Citrate. Citrate + CoA <=> Acetyl-CoA + H2O + Oxaloacetate (R00351, EC 2.3.3.5). Catalysed by 2-methylcitrate synthase: Mtai_v1c12300.
2) Citrate => Isocitrate. Citrate <=> cis-Aconitate + H2O (R01325, EC 4.2.1.3). Catalysed by aconitate hydratase A / 2-methylisocitrate dehydratase: Mtai_v1c16940. Then: Isocitrate <=> cis-Aconitate + H2O (R01900, EC 4.2.1.3). Catalysed by aconitate hydratase A / 2-methylisocitrate dehydratase: Mtai_v1c16940. Alternatively: Citrate <=> Isocitrate (R01324, EC 4.2.1.3). Catalysed by aconitate hydratase A / 2-methylisocitrate dehydratase: Mtai_v1c16940.
3) Isocitrate => 2-Oxoglutarate. Isocitrate + NADP+ <=> Oxalosuccinate + NADPH + H+ (R01899, EC 1.1.1.42). Catalysed by isocitrate dehydrogenase: Mtai_v1c14640. Then: Oxalosuccinate <=> 2-Oxoglutarate + CO2 (R00268, EC 1.1.1.42). Catalysed by isocitrate dehydrogenase: Mtai_v1c14640. Alternatively: Isocitrate + NADP+ <=> 2-Oxoglutarate + CO2 + NADPH + H+ (R00267, EC 1.1.1.42). Catalysed by isocitrate dehydrogenase: Mtai_v1c14640.

Lysine biosynthesis, 2-oxoglutarate => 2-oxoadipate (module M00433, complete in this genome):
1) 2-Oxoglutarate + Acetyl-CoA => (R)-2-Hydroxybutane-1,2,4-tricarboxylate. Acetyl-CoA + H2O + 2-Oxoglutarate <=> (R)-2-Hydroxybutane-1,2,4-tricarboxylate + CoA (R00271, EC 2.3.3.14). Catalysed by homocitrate synthase: Mtai_v1c23280.
2) (R)-2-Hydroxybutane-1,2,4-tricarboxylate => (Z)-But-1-ene-1,2,4-tricarboxylate. (R)-2-Hydroxybutane-1,2,4-tricarboxylate <=> (Z)-But-1-ene-1,2,4-tricarboxylate + H2O (R03444, EC 4.2.1.114). Catalysed by methanogen homoaconitase large subunit: Mtai_v1c23270; methanogen homoaconitase small subunit: Mtai_v1c23260.
3) (Z)-But-1-ene-1,2,4-tricarboxylate => Homoisocitrate. Homoisocitrate <=> (Z)-But-1-ene-1,2,4-tricarboxylate + H2O (R04371, EC 4.2.1.114). Catalysed by methanogen homoaconitase large subunit: Mtai_v1c23270; methanogen homoaconitase small subunit: Mtai_v1c23260.
Alternative to steps 2-3: (R)-2-Hydroxybutane-1,2,4-tricarboxylate <=> Homoisocitrate (R09720, EC 4.2.1.114). Catalysed by methanogen homoaconitase large subunit: Mtai_v1c23270; methanogen homoaconitase small subunit: Mtai_v1c23260.
4) Homoisocitrate => 2-Oxoadipate. Homoisocitrate + NAD+ <=> 2-Oxoadipate + CO2 + NADH + H+ (R01934, EC 1.1.1.87). Catalysed by homoisocitrate dehydrogenase: Mtai_v1c23390.

Leucine biosynthesis, 2-oxoisovalerate => 2-oxoisocaproate (module M00432, complete in this genome):
1) 3-Methyl-2-oxobutanoic acid + Acetyl-CoA => alpha-Isopropylmalate. alpha-Isopropylmalate + CoA <=> Acetyl-CoA + 3-Methyl-2-oxobutanoic acid + H2O (R01213, EC 2.3.3.13). Catalysed by 2-isopropylmalate synthase: Mtai_v1c10620, Mtai_v1c10650.
2) alpha-Isopropylmalate => (2R,3S)-3-Isopropylmalate. alpha-Isopropylmalate <=> 2-Isopropylmaleate + H2O (R03968, EC 4.2.1.33). Catalysed by 3-isopropylmalate/(R)-2-methylmalate dehydratase large subunit: Mtai_v1c11170; 3-isopropylmalate/(R)-2-methylmalate dehydratase small subunit: Mtai_v1c11200. Then: (2R,3S)-3-Isopropylmalate <=> 2-Isopropylmaleate + H2O (R04001, EC 4.2.1.33). Catalysed by 3-isopropylmalate/(R)-2-methylmalate dehydratase large subunit: Mtai_v1c11170; 3-isopropylmalate/(R)-2-methylmalate dehydratase small subunit: Mtai_v1c11200.
3) (2R,3S)-3-Isopropylmalate => 4-Methyl-2-oxopentanoate. (2R,3S)-3-Isopropylmalate + NAD+ <=> (2S)-2-Isopropyl-3-oxosuccinate + NADH + H+ (R04426, EC 1.1.1.85). Catalysed by 3-isopropylmalate dehydrogenase: Mtai_v1c11210. Then: 4-Methyl-2-oxopentanoate + CO2 <=> (2S)-2-Isopropyl-3-oxosuccinate (R01652). Non-enzymatic.

Ornithine biosynthesis, glutamate => ornithine (module M00028, partly present):
1) L-Glutamate => N-Acetyl-L-glutamate. Acetyl-CoA + L-Glutamate <=> CoA + N-Acetyl-L-glutamate (R00259, EC 2.3.1.1). Catalysed by amino-acid N-acetyltransferase: Mtai_v1c22100, Mtai_v1c23060; glutamate N-acetyltransferase / amino-acid N-acetyltransferase: Mtai_v1c03370.
2) N-Acetyl-L-glutamate => N-Acetyl-L-glutamate 5-phosphate. ATP + N-Acetyl-L-glutamate <=> ADP + N-Acetyl-L-glutamate 5-phosphate (R02649, EC 2.7.2.8). Catalysed by acetylglutamate kinase: Mtai_v1c03220.
3) N-Acetyl-L-glutamate 5-phosphate => N-Acetyl-L-glutamate 5-semialdehyde. N-Acetyl-L-glutamate 5-semialdehyde + Orthophosphate + NADP+ <=> N-Acetyl-L-glutamate 5-phosphate + NADPH + H+ (R03443, EC 1.2.1.38). Catalysed by N-acetyl-gamma-glutamyl-phosphate reductase: Mtai_v1c01640.
4) N-Acetyl-L-glutamate 5-semialdehyde => N-Acetylornithine. Reaction R02283. No gene is listed for this step.
5) N-Acetylornithine => L-Ornithine. N-Acetylornithine + L-Glutamate <=> L-Ornithine + N-Acetyl-L-glutamate (R02282, EC 2.3.1.35). Catalysed by glutamate N-acetyltransferase / amino-acid N-acetyltransferase: Mtai_v1c03370.

Lysine biosynthesis, mediated by LysW, 2-aminoadipate => lysine (module M00031, partly present):
1) L-2-Aminoadipate => LysW-gamma-L-alpha-aminoadipate. L-2-Aminoadipate + alpha-Aminoadipate carrier protein LysW + ATP <=> LysW-gamma-L-alpha-aminoadipate + ADP + Orthophosphate (R09775, EC 6.3.2.43). Catalysed by [lysine-biosynthesis-protein LysW]---L-2-aminoadipate ligase: Mtai_v1c23230.
2) LysW-gamma-L-alpha-aminoadipate => LysW-gamma-L-alpha-aminoadipyl 6-phosphate. LysW-gamma-L-alpha-aminoadipate + ATP <=> LysW-gamma-L-alpha-aminoadipyl 6-phosphate + ADP (R09776, EC 2.7.2.17). Catalysed by [amino group carrier protein]-L-2-aminoadipate/L-glutamate 6-kinase: Mtai_v1c23200.
3) LysW-gamma-L-alpha-aminoadipyl 6-phosphate => LysW-gamma-L-alpha-aminoadipate 6-semialdehyde. LysW-gamma-L-alpha-aminoadipyl 6-phosphate + NADPH + H+ <=> LysW-gamma-L-alpha-aminoadipate 6-semialdehyde + NADP+ + Orthophosphate (R09777, EC 1.2.1.103). Catalysed by [amino group carrier protein]-6-phospho-L-2-aminoadipate/5-phospho-L-glutamate reductase: Mtai_v1c23220.
4) LysW-gamma-L-alpha-aminoadipate 6-semialdehyde => LysW-gamma-L-lysine. Reaction R09778. No gene is listed for this step.
5) LysW-gamma-L-lysine => L-Lysine. LysW-gamma-L-lysine + H2O <=> L-Lysine + alpha-Aminoadipate carrier protein LysW (R09779, EC 3.5.1.130). Catalysed by [amino group carrier protein]-lysine/ornithine hydrolase: Mtai_v1c00240.

Ornithine biosynthesis, mediated by LysW, glutamate => ornithine (module M00763, partly present):
1) L-Glutamate => LysW-L-glutamate. Reaction R10929. No gene is listed for this step.
2) LysW-L-glutamate => LysW-L-glutamyl 5-phosphate. LysW-L-glutamate + ATP <=> LysW-L-glutamyl 5-phosphate + ADP (R10930, EC 2.7.2.19). Catalysed by [amino group carrier protein]-L-2-aminoadipate/L-glutamate 6-kinase: Mtai_v1c23200.
3) LysW-L-glutamyl 5-phosphate => LysW-L-glutamate 5-semialdehyde. LysW-L-glutamyl 5-phosphate + NADPH + H+ <=> LysW-L-glutamate 5-semialdehyde + NADP+ + Orthophosphate (R10931, EC 1.2.1.106). Catalysed by [amino group carrier protein]-6-phospho-L-2-aminoadipate/5-phospho-L-glutamate reductase: Mtai_v1c23220.
4) LysW-L-glutamate 5-semialdehyde => LysW-L-ornithine. Reaction R10932. No gene is listed for this step.
5) LysW-L-ornithine => L-Ornithine. LysW-L-ornithine + H2O <=> L-Ornithine + alpha-Aminoadipate carrier protein LysW (R10933, EC 3.5.1.132). Catalysed by [amino group carrier protein]-lysine/ornithine hydrolase: Mtai_v1c00240.

Isoleucine biosynthesis, pyruvate => 2-oxobutanoate (module M00535, partly present):
1) Pyruvate => (R)-2-Methylmalate. Reaction R07399. No gene is listed for this step.
2) (R)-2-Methylmalate => 2-Methylmaleate. (R)-2-Methylmalate <=> 2-Methylmaleate + H2O (R03896, EC 4.2.1.35). Catalysed by 3-isopropylmalate/(R)-2-methylmalate dehydratase large subunit: Mtai_v1c11170; 3-isopropylmalate/(R)-2-methylmalate dehydratase small subunit: Mtai_v1c11200.
3) 2-Methylmaleate => D-erythro-3-Methylmalate. 2-Methylmaleate + H2O <=> D-erythro-3-Methylmalate (R03898, EC 4.2.1.35). Catalysed by 3-isopropylmalate/(R)-2-methylmalate dehydratase large subunit: Mtai_v1c11170; 3-isopropylmalate/(R)-2-methylmalate dehydratase small subunit: Mtai_v1c11200.
4) D-erythro-3-Methylmalate => 2-Oxobutanoate. 2-Oxobutanoate + CO2 + NADH + H+ <=> D-erythro-3-Methylmalate + NAD+ (R00994, EC 1.1.1.85). Catalysed by 3-isopropylmalate dehydrogenase: Mtai_v1c11210.

Further reactions:
(R)-(Homo)2-citrate => cis-(Homo)2-aconitate. (R)-(Homo)2-citrate <=> cis-(Homo)2-aconitate + H2O (R10392, EC 4.2.1.114). Catalysed by methanogen homoaconitase large subunit: Mtai_v1c23270; methanogen homoaconitase small subunit: Mtai_v1c23260.
cis-(Homo)2-aconitate => (-)-threo-Iso(homo)2-citrate. cis-(Homo)2-aconitate + H2O <=> (-)-threo-Iso(homo)2-citrate (R10393, EC 4.2.1.114). Catalysed by methanogen homoaconitase large subunit: Mtai_v1c23270; methanogen homoaconitase small subunit: Mtai_v1c23260.
(R)-(Homo)2-citrate <=> (-)-threo-Iso(homo)2-citrate (R10391, EC 4.2.1.114). Catalysed by methanogen homoaconitase large subunit: Mtai_v1c23270; methanogen homoaconitase small subunit: Mtai_v1c23260.
(R)-(Homo)3-citrate => cis-(Homo)3-aconitate. (R)-(Homo)3-citrate <=> cis-(Homo)3-aconitate + H2O (R10395, EC 4.2.1.114). Catalysed by methanogen homoaconitase large subunit: Mtai_v1c23270; methanogen homoaconitase small subunit: Mtai_v1c23260.
cis-(Homo)3-aconitate => (-)-threo-Iso(homo)3-citrate. cis-(Homo)3-aconitate + H2O <=> (-)-threo-Iso(homo)3-citrate (R10396, EC 4.2.1.114). Catalysed by methanogen homoaconitase large subunit: Mtai_v1c23270; methanogen homoaconitase small subunit: Mtai_v1c23260.
(R)-(Homo)3-citrate <=> (-)-threo-Iso(homo)3-citrate (R10394, EC 4.2.1.114). Catalysed by methanogen homoaconitase large subunit: Mtai_v1c23270; methanogen homoaconitase small subunit: Mtai_v1c23260.
L-Aspartate => 4-Phospho-L-aspartate. ATP + L-Aspartate <=> ADP + 4-Phospho-L-aspartate (R00480, EC 2.7.2.4). Catalysed by aspartate kinase: Mtai_v1c07260.
4-Phospho-L-aspartate => L-Aspartate 4-semialdehyde. L-Aspartate 4-semialdehyde + Orthophosphate + NADP+ <=> 4-Phospho-L-aspartate + NADPH + H+ (R02291, EC 1.2.1.11). Catalysed by aspartate-semialdehyde dehydrogenase: Mtai_v1c13200.
Links 2-Oxoglutarate + L-Phenylalanine and L-Glutamate + Phenylpyruvate. L-Phenylalanine + 2-Oxoglutarate <=> Phenylpyruvate + L-Glutamate (R00694, EC 2.6.1.1). Catalysed by aspartate aminotransferase: Mtai_v1c20230.
Links 2-Oxoglutarate + L-Tyrosine and L-Glutamate + 3-(4-Hydroxyphenyl)pyruvate. L-Tyrosine + 2-Oxoglutarate <=> 3-(4-Hydroxyphenyl)pyruvate + L-Glutamate (R00734, EC 2.6.1.1). Catalysed by aspartate aminotransferase: Mtai_v1c20230.
2-Oxoglutarate => Succinyl-CoA. 2 Reduced ferredoxin + Succinyl-CoA + CO2 + 2 H+ <=> 2 Oxidized ferredoxin + 2-Oxoglutarate + CoA (R01197, EC 1.2.7.11, 1.2.7.3). Catalysed by 2-oxoglutarate/2-oxoacid ferredoxin oxidoreductase subunit alpha: Mtai_v1c17930; 2-oxoglutarate/2-oxoacid ferredoxin oxidoreductase subunit beta: Mtai_v1c17940.
2-Oxoglutarate => Succinyl-CoA. 2-Oxoglutarate + CoA + NAD+ <=> Succinyl-CoA + CO2 + NADH + H+ (R08549, EC 1.2.1.105). Catalysed by 2-oxoglutarate dehydrogenase E1 component: Mtai_v1c14250; dihydrolipoyl dehydrogenase: pdhD (Mtai_v1c07450), Mtai_v1c14270; 2-oxoglutarate dehydrogenase E2 component (dihydrolipoamide succinyltransferase): Mtai_v1c14260.
Homoisocitrate => Oxaloglutarate. Homoisocitrate + NAD+ <=> Oxaloglutarate + NADH + H+ (R04862, EC 1.1.1.87). Catalysed by homoisocitrate dehydrogenase: Mtai_v1c23390.
Oxaloglutarate => 2-Oxoadipate. Oxaloglutarate <=> 2-Oxoadipate + CO2 (R01936, EC 1.1.1.87). Catalysed by homoisocitrate dehydrogenase: Mtai_v1c23390.
2-Oxoadipate => Glutaryl-CoA. 2-Oxoadipate + CoA + NAD+ <=> Glutaryl-CoA + CO2 + NADH + H+ (R01933, EC 1.2.1.-). Catalysed by dihydrolipoyl dehydrogenase: pdhD, Mtai_v1c14270; 2-oxoglutarate dehydrogenase E2 component (dihydrolipoamide succinyltransferase): Mtai_v1c14260.
2-Oxoadipate <=> L-2-Aminoadipate. L-2-Aminoadipate + 2-Oxoglutarate <=> 2-Oxoadipate + L-Glutamate (R01939, EC 2.6.1.39). Catalysed by 2-aminoadipate transaminase: Mtai_v1c06450, Mtai_v1c19000.
Pyruvate => Acetyl-CoA. Pyruvate + CoA + NAD+ <=> Acetyl-CoA + CO2 + NADH + H+ (R00209, EC 1.2.1.104). Catalysed by pyruvate dehydrogenase E1 component subunit alpha: Mtai_v1c14520; pyruvate dehydrogenase E1 component subunit beta: Mtai_v1c14530; pyruvate dehydrogenase E1 component: aceE (Mtai_v1c04000); dihydrolipoyl dehydrogenase: pdhD, Mtai_v1c14270; pyruvate dehydrogenase E2 component (dihydrolipoyllysine-residue acetyltransferase): aceF (Mtai_v1c04010).
Pyruvate => Acetyl-CoA. 2 Reduced ferredoxin + Acetyl-CoA + CO2 + 2 H+ <=> 2 Oxidized ferredoxin + Pyruvate + CoA (R01196, EC 1.2.7.11). Catalysed by 2-oxoglutarate/2-oxoacid ferredoxin oxidoreductase subunit alpha: Mtai_v1c17930; 2-oxoglutarate/2-oxoacid ferredoxin oxidoreductase subunit beta: Mtai_v1c17940.
3-Methyl-2-oxobutanoic acid => 2-Methylpropanoyl-CoA. 3-Methyl-2-oxobutanoic acid + CoA + NAD+ <=> 2-Methylpropanoyl-CoA + CO2 + NADH + H+ (R01210, EC 1.2.1.25). Catalysed by 2-oxoisovalerate dehydrogenase E1 component subunit alpha: Mtai_v1c07480; 2-oxoisovalerate dehydrogenase E1 component subunit beta: Mtai_v1c07470; dihydrolipoyl dehydrogenase: pdhD, Mtai_v1c14270; 2-oxoisovalerate dehydrogenase E2 component (dihydrolipoyl transacylase): pdhC (Mtai_v1c07460).
2-Oxobutanoate <=> (S)-2-Aminobutanoate. (S)-2-Aminobutanoate + 2-Oxoglutarate <=> 2-Oxobutanoate + L-Glutamate (R10991, EC 2.6.1.42). Catalysed by branched-chain amino acid aminotransferase: Mtai_v1c26670.
(S)-3-Methyl-2-oxopentanoic acid => (S)-2-Methylbutanoyl-CoA. (S)-3-Methyl-2-oxopentanoic acid + CoA + NAD+ <=> (S)-2-Methylbutanoyl-CoA + CO2 + NADH + H+ (R03171, EC 1.2.1.25). Catalysed by 2-oxoisovalerate dehydrogenase E1 component subunit alpha: Mtai_v1c07480; 2-oxoisovalerate dehydrogenase E1 component subunit beta: Mtai_v1c07470; dihydrolipoyl dehydrogenase: pdhD, Mtai_v1c14270; 2-oxoisovalerate dehydrogenase E2 component (dihydrolipoyl transacylase): pdhC.
Oxaloacetate <=> L-Aspartate. L-Aspartate + 2-Oxoglutarate <=> Oxaloacetate + L-Glutamate (R00355, EC 2.6.1.1). Catalysed by aspartate aminotransferase: Mtai_v1c20230.
alpha-Isopropylmalate => (2R,3S)-3-Isopropylmalate. (2R,3S)-3-Isopropylmalate <=> alpha-Isopropylmalate (R10170, EC 4.2.1.33). Catalysed by 3-isopropylmalate/(R)-2-methylmalate dehydratase large subunit: Mtai_v1c11170; 3-isopropylmalate/(R)-2-methylmalate dehydratase small subunit: Mtai_v1c11200.
(2R,3S)-3-Isopropylmalate => 4-Methyl-2-oxopentanoate. (2R,3S)-3-Isopropylmalate + NAD+ <=> 4-Methyl-2-oxopentanoate + CO2 + NADH + H+ (R10052, EC 1.1.1.85). Catalysed by 3-isopropylmalate dehydrogenase: Mtai_v1c11210.
4-Methyl-2-oxopentanoate <=> L-Leucine. L-Leucine + 2-Oxoglutarate <=> 4-Methyl-2-oxopentanoate + L-Glutamate (R01090, EC 2.6.1.42). Catalysed by branched-chain amino acid aminotransferase: Mtai_v1c26670.
4-Methyl-2-oxopentanoate => 3-Methylbutanoyl-CoA. 4-Methyl-2-oxopentanoate + CoA + NAD+ <=> 3-Methylbutanoyl-CoA + CO2 + NADH + H+ (R01651, EC 1.2.1.25). Catalysed by 2-oxoisovalerate dehydrogenase E1 component subunit alpha: Mtai_v1c07480; 2-oxoisovalerate dehydrogenase E1 component subunit beta: Mtai_v1c07470; dihydrolipoyl dehydrogenase: pdhD, Mtai_v1c14270; 2-oxoisovalerate dehydrogenase E2 component (dihydrolipoyl transacylase): pdhC.
L-Alanine <=> Pyruvate. L-Alanine + Glyoxylate <=> Pyruvate + Glycine (R00369, EC 2.6.1.44, 2.6.1.-). Catalysed by alanine-glyoxylate transaminase / serine-glyoxylate transaminase / serine-pyruvate transaminase: Mtai_v1c04700; 2-aminoadipate transaminase: Mtai_v1c06450, Mtai_v1c19000.
2-(2'-Methylthio)ethylmalic acid <=> 3-(2'-Methylthio)ethylmalic acid (R08620, EC 4.2.1.170). Catalysed by 3-isopropylmalate/(R)-2-methylmalate dehydratase large subunit: Mtai_v1c11170.
Links 2-Oxo-5-methylthiopentanoic acid and Homomethionine. 2-Oxo-5-methylthiopentanoic acid + L-Amino acid <=> Homomethionine + 2-Oxo acid (R08622, EC 2.6.1.-). Catalysed by branched-chain amino acid aminotransferase: Mtai_v1c26670.
2-(3'-Methylthio)propylmalic acid <=> 3-(3'-Methylthio)propylmalic acid (R08624, EC 4.2.1.170). Catalysed by 3-isopropylmalate/(R)-2-methylmalate dehydratase large subunit: Mtai_v1c11170.
Links 2-Oxo-6-methylthiohexanoic acid and Dihomomethionine. 2-Oxo-6-methylthiohexanoic acid + L-Amino acid <=> Dihomomethionine + 2-Oxo acid (R08626, EC 2.6.1.-). Catalysed by branched-chain amino acid aminotransferase: Mtai_v1c26670.
2-(4'-Methylthio)butylmalic acid <=> 3-(4'-Methylthio)butylmalic acid (R08628, EC 4.2.1.170). Catalysed by 3-isopropylmalate/(R)-2-methylmalate dehydratase large subunit: Mtai_v1c11170.
2-(5'-Methylthio)pentylmalic acid <=> 3-(5'-Methylthio)pentylmalic acid (R08634, EC 4.2.1.170). Catalysed by 3-isopropylmalate/(R)-2-methylmalate dehydratase large subunit: Mtai_v1c11170.
2-(6'-Methylthio)hexylmalic acid <=> 3-(6'-Methylthio)hexylmalic acid (R08641, EC 4.2.1.170). Catalysed by 3-isopropylmalate/(R)-2-methylmalate dehydratase large subunit: Mtai_v1c11170.
2-(7'-Methylthio)heptylmalic acid <=> 3-(7'-Methylthio)heptylmalic acid (R08645, EC 4.2.1.170). Catalysed by 3-isopropylmalate/(R)-2-methylmalate dehydratase large subunit: Mtai_v1c11170.

Modules complete in this genome:
Valine/isoleucine biosynthesis, pyruvate => valine / 2-oxobutanoate => isoleucine (M00019)
Citrate cycle, first carbon oxidation, oxaloacetate => 2-oxoglutarate (M00010)
Lysine biosynthesis, 2-oxoglutarate => 2-oxoadipate (M00433)
Leucine biosynthesis, 2-oxoisovalerate => 2-oxoisocaproate (M00432)
Pyruvate oxidation, pyruvate => acetyl-CoA (M00307)
